Cardiolipin Biosynthesis CL(a-13:0/i-14:0/i-14:0/i-19:0)[rac] (PW524348)

Organism: Mus musculus
Category: Metabolic
Propagated by homology from PW398286

Description
Cardiolipin (CL) is an important component of the inner mitochondrial membrane where it constitutes about 20% of the total lipid composition. It is essential for the optimal function of numerous enzymes that are involved in mitochondrial energy metabolism (Wikipedia). Cardiolipin biosynthesis occurs mainly in the mitochondria, but there also exists an alternative synthesis route for CDP-diacylglycerol that takes place in the endoplasmic reticulum. This second route may supplement this pathway. All membrane-localized enzymes are coloured dark green in the image. First, dihydroxyacetone phosphate (or glycerone phosphate) from glycolysis is used by the cytosolic enzyme glycerol-3-phosphate dehydrogenase [NAD(+)] to synthesize sn-glycerol 3-phosphate. Second, the mitochondrial outer membrane enzyme glycerol-3-phosphate acyltransferase esterifies an acyl-group to the sn-1 position of sn-glycerol 3-phosphate to form 1-acyl-sn-glycerol 3-phosphate (lysophosphatidic acid or LPA). Third, the enzyme 1-acyl-sn-glycerol-3-phosphate acyltransferase converts LPA into phosphatidic acid (PA or 1,2-diacyl-sn-glycerol 3-phosphate) by esterifying an acyl-group to the sn-2 position of the glycerol backbone. PA is then transferred to the inner mitochondrial membrane to continue cardiolipin synthesis. Fourth, magnesium-dependent phosphatidate cytidylyltransferase catalyzes the conversion of PA into CDP-diacylglycerol. Fifth, CDP-diacylglycerol--glycerol-3-phosphate 3-phosphatidyltransferase synthesizes phosphatidylglycerophosphate (PGP). Sixth, phosphatidylglycerophosphatase and protein-tyrosine phosphatase dephosphorylates PGP to form phosphatidylglycerol (PG). Last, cardiolipin synthase catalyzes the synthesis of cardiolipin by transferring a phosphatidyl group from a second CDP-diacylglycerol to PG. It requires a divalent metal cation cofactor.

Proteins
Glycerol-3-phosphate dehydrogenase [NAD(+)], cytoplasmic (Gpd1, P13707); Glycerol-3-phosphate dehydrogenase [NAD(+)], cytoplasmic (Gpd1, Q5DTS5); 1-Acyl-sn-glycerol-3-phosphate acyltransferase epsilon (Agpat5, Q9D1E8); 1-acyl-sn-glycerol-3-phosphate acyltransferase epsilon (Agpat5, Q8CGN6); Phosphatidate cytidylyltransferase 2 (Cds2, Q99L43); Phosphatidate cytidylyltransferase 2 (Cds2, Q6NSU1); CDP-diacylglycerol--glycerol-3-phosphate 3-phosphatidyltransferase, mitochondrial (Pgs1, Q8BHF7); CDP-diacylglycerol--glycerol-3-phosphate 3-phosphatidyltransferase, mitochondrial (Pgs1, Q8R4R7); Phosphatidylglycerophosphatase and protein-tyrosine phosphatase 1 (Ptpmt1, Q66GT5); Phosphatidylglycerophosphatase and protein-tyrosine phosphatase 1 (Ptpmt1, Q9D622); Glycerol-3-phosphate acyltransferase; Cardiolipin synthase

Genes in the diagram
Gpam, Crls1

Metabolites
Anteisotridecanoyl-CoA; CDP-DG(a-13:0/i-14:0); CDP-DG(i-14:0/i-19:0); Coenzyme A; Cytidine monophosphate; Cytidine triphosphate; Dihydroxyacetone phosphate; Glycerol 3-phosphate; Hydrogen Ion; Isotetradecanoyl-CoA; LysoPA(a-13:0/0:0); NAD; NADH; PA(a-13:0/i-14:0); PG(16:0/16:0); PGP(a-13:0/i-14:0); Phosphate; Pyrophosphate; Water

Reactions among these elements
1. Dihydroxyacetone phosphate + NADH => Glycerol 3-phosphate + NAD; enzyme: Glycerol-3-phosphate dehydrogenase [NAD(+)], cytoplasmic (Gpd1)
2. Anteisotridecanoyl-CoA + Glycerol 3-phosphate => Coenzyme A + LysoPA(a-13:0/0:0); enzyme: Glycerol-3-phosphate acyltransferase
3. LysoPA(a-13:0/0:0) + Isotetradecanoyl-CoA => PA(a-13:0/i-14:0) + Coenzyme A; enzyme: 1-Acyl-sn-glycerol-3-phosphate acyltransferase epsilon
4. Cytidine triphosphate + PA(a-13:0/i-14:0) => Pyrophosphate + CDP-DG(a-13:0/i-14:0); enzyme: Phosphatidate cytidylyltransferase 2
5. CDP-DG(a-13:0/i-14:0) + Glycerol 3-phosphate => PGP(a-13:0/i-14:0) + Cytidine monophosphate; enzyme: CDP-diacylglycerol--glycerol-3-phosphate 3-phosphatidyltransferase, mitochondrial